EMBL GEMs Paracoccus yeei FDAARGOS 252: Arginine and proline metabolism
Organism: Paracoccus yeei FDAARGOS 252
31 reactions and 31 genes.
The model file names no subsystems; reactions are grouped by the subsystem or pathway that their identifiers have in BiGG, VMH, KEGG or MetaCyc, so a group may be only a fragment of its pathway.

reaction | equation | compartment | EC | gene rule | PMID
Acetylornithine transaminase | N2-Acetyl-L-ornithine + 2-Oxoglutarate <-> N-Acetyl-L-glutamate 5-semialdehyde + L-Glutamate | cytosol | 2.6.1.11 | WP_080621001.1 | -
N-acetyl-g-glutamyl-phosphate reductase | N-Acetyl-L-glutamate 5-semialdehyde + NADP+ + Phosphate <-> N-Acetyl-L-glutamyl 5-phosphate + H+ + NADPH | cytosol | 1.2.1.38 | WP_080621175.1 | -
N-acetylglutamate synthase | Acetyl-CoA + L-Glutamate -> N-Acetyl-L-glutamate + CoA + H+ | cytosol | 2.3.1.1 | WP_051578375.1 | -
Acetylglutamate kinase | N-Acetyl-L-glutamate + ATP -> N-Acetyl-L-glutamyl 5-phosphate + ADP | cytosol | 2.7.2.8 | argB | -
Glutamate 5-kinase | ATP + L-Glutamate -> ADP + L-Glutamate 5-phosphate | cytosol | 2.7.2.11 | WP_080622457.1 | -
Glutamate-5-semialdehyde dehydrogenase | L-Glutamate 5-phosphate + H+ + NADPH -> L-Glutamate 5-semialdehyde + NADP+ + Phosphate | cytosol | 1.2.1.41 | WP_080620672.1 | -
L-glutamate 5-semialdehyde dehydratase (spontaneous) | L-Glutamate 5-semialdehyde -> 1-Pyrroline-5-carboxylate + H+ + H2O | cytosol | - | none (spontaneous) | -
1-pyrroline-5-carboxylate dehydrogenase | 1-Pyrroline-5-carboxylate + 2 H2O + NAD+ -> L-Glutamate + H+ + NADH | cytosol | 1.5.1.12 | WP_080622622.1 | -
Pyrroline-5-carboxylate reductase | 1-Pyrroline-5-carboxylate + 2 H+ + NADPH -> NADP+ + L-Proline | cytosol | 1.5.1.2 | WP_080620857.1 | -
Proline dehydrogenase | FAD + L-Proline -> 1-Pyrroline-5-carboxylate + FADH2 + H+ | cytosol | 1.5.99.8 | WP_080622622.1 | -
Pyrroline-5-carboxylate reductase(nadh) | 1-Pyrroline-5-carboxylate + 2 H+ + NADH -> NAD+ + L-Proline | cytosol | 1.5.99.8 | WP_080620857.1 | -
Aminopeptidase (pro-gly) | H2O + L-Prolinylglycine -> Glycine + L-Proline | cytosol | - | WP_080621112.1 or WP_080622459.1 or WP_080622470.1 | -
Carbamoyl-phosphate synthase (glutamine-hydrolysing) | 2 ATP + L-Glutamine + H2O + Bicarbonate -> 2 ADP + Carbamoyl phosphate + L-Glutamate + 2 H+ + Phosphate | cytosol | 6.3.5.5 | WP_080620863.1 or WP_080621981.1 or (WP_080620863.1 and WP_080621981.1) | -
Ornithine carbamoyltransferase | Carbamoyl phosphate + Ornithine <-> L-Citrulline + H+ + Phosphate | cytosol | 2.1.3.3 | argF | -
Argininosuccinate synthase | L-Aspartate + ATP + L-Citrulline -> AMP + N(omega)-(L-Arginino)succinate + H+ + Diphosphate | cytosol | 6.3.4.5 | WP_080620895.1 | -
Argininosuccinate lyase | N(omega)-(L-Arginino)succinate <-> L-Arginine + Fumarate | cytosol | 4.3.2.1 | WP_080620988.1 | -
Arginine decarboxylase | L-Arginine + H+ -> Agmatine + CO2 | cytosol | 4.1.1.19 | WP_080620162.1 | -
Agmatinase | Agmatine + H2O -> Putrescine + Urea | cytosol | 3.5.3.11 | WP_080622229.1 | -
Putrescine Transaminase | 2-Oxoglutarate + Putrescine -> 4-Aminobutanal + L-Glutamate | cytosol | 2.6.1.82 | - | -
Aminobutyraldehyde dehydrogenase | 4-Aminobutanal + H2O + NAD+ -> 4-Aminobutanoate + 2 H+ + NADH | cytosol | 1.2.1.3 | WP_080623007.1 | -
4-aminobutyrate transaminase | 4-Aminobutanoate + 2-Oxoglutarate -> L-Glutamate + Succinic semialdehyde | cytosol | 2.6.1.19 | WP_080621001.1 or WP_080621655.1 | -
Gamma-hydroxybutyrate dehydrogenase (NADH) | H+ + NADH + Succinic semialdehyde <-> Gamma-hydroxybutyrate + NAD+ | cytosol | 1.1.1.61 | WP_080623009.1 | -
Succinate-semialdehyde dehydrogenase (NAD) | H2O + NAD+ + Succinic semialdehyde -> 2 H+ + NADH + Succinate | cytosol | 1.2.1.24 | WP_080620252.1 or WP_080620290.1 or WP_080623146.1 | -
Succinate-semialdehyde dehydrogenase (NADP) | H2O + NADP+ + Succinic semialdehyde -> 2 H+ + NADPH + Succinate | cytosol | 1.2.1.79 | WP_080620252.1 or WP_080620290.1 or WP_080621325.1 or WP_080623146.1 | -
L Arginine pyruvate transaminase | L-Arginine + Pyruvate <-> L-Alanine + 2-Oxoarginine | cytosol | 2.6.1.84 | WP_080621134.1 | -
Oxoarginine decarboxylase | H+ + 2-Oxoarginine -> CO2 + 4-Guanidinobutanal | cytosol | 4.1.1.75 | - | -
4 Guanidinobutanoate | H2O + NAD+ + 4-Guanidinobutanal -> 2 H+ + NADH + 4 Guanidinobutanoate | cytosol | 1.2.1.54 | WP_080621952.1 | -
4-Guanidinobutanoate amidinohydrolase | H2O + 4 Guanidinobutanoate -> 4-Aminobutanoate + Urea | cytosol | 3.5.3.7 | - | -
Ornithine cyclodeaminase | Ornithine -> Ammonium + L-Proline | cytosol | 4.3.1.12 | WP_080622230.1 or WP_080622551.1 or WP_080623221.1 | -
Ornithine Decarboxylase | H+ + Ornithine -> CO2 + Putrescine | cytosol | 4.1.1.17 | WP_080621640.1 | -
Ornithine transaminase | 2-Oxoglutarate + Ornithine -> L-Glutamate + L-Glutamate 5-semialdehyde | cytosol | 2.6.1.13 | WP_080621001.1 | -